# Biosynthesis of cofactors - Dickeya parazeae (part 2 of 2)
KEGG pathway ddc01240
Organism: Dickeya parazeae (Prokaryotes > Bacteria > Enterobacteria > Dickeya)
Genes are placed on KEGG's reference pathway by orthology. The organism may not use every step.

Ubiquinone biosynthesis, O2-independent, prokaryotes, chorismate (+ polyprenyl-PP) => ubiquinol (module M00989, complete in this genome)
(8) 5-Methoxy-2-methyl-3-(all-trans-polyprenyl)benzene-1,4-diol => 3-Demethylubiquinol. 5-Methoxy-2-methyl-3-(all-trans-polyprenyl)benzene-1,4-diol + Prephenate + Acceptor <=> 3-Demethylubiquinol + Phenylpyruvate + CO2 + Reduced acceptor (R13441, EC 1.97.1.15). Catalysed by 2-(all-trans-polyprenyl)phenol 6-hydroxylase (prephenate) UbiU: Dd586_0609; 2-(all-trans-polyprenyl)phenol 6-hydroxylase (prephenate) UbiV: Dd586_0608.
(9) 3-Demethylubiquinol => Ubiquinol. Reaction R12657 (Dd586_1080), as in step 9 of module M00117.

Pyridoxal phosphate biosynthesis, erythrose-4P => pyridoxal-P (module M00124, complete in this genome)
(1) D-Erythrose 4-phosphate <=> 4-Phospho-D-erythronate. D-Erythrose 4-phosphate + NAD+ + H2O <=> 4-Phospho-D-erythronate + NADH + H+ (R01825, EC 1.2.1.72). Catalysed by D-erythrose 4-phosphate dehydrogenase: Dd586_3624.
(2) 4-Phospho-D-erythronate <=> 2-Oxo-3-hydroxy-4-phosphobutanoate. 4-Phospho-D-erythronate + NAD+ <=> 2-Oxo-3-hydroxy-4-phosphobutanoate + NADH + H+ (R04210, EC 1.1.1.290). Catalysed by erythronate-4-phosphate dehydrogenase: Dd586_2775.
(3) 2-Oxo-3-hydroxy-4-phosphobutanoate <=> O-Phospho-4-hydroxy-L-threonine. O-Phospho-4-hydroxy-L-threonine + 2-Oxoglutarate <=> 2-Oxo-3-hydroxy-4-phosphobutanoate + L-Glutamate (R05085, EC 2.6.1.52). Catalysed by phosphoserine aminotransferase: Dd586_0021, Dd586_2282.
(4) O-Phospho-4-hydroxy-L-threonine => 2-Amino-3-oxo-4-phosphonooxybutyrate. O-Phospho-4-hydroxy-L-threonine + NAD+ <=> 2-Amino-3-oxo-4-phosphonooxybutyrate + NADH + H+ (R05681, EC 1.1.1.262). Catalysed by 4-hydroxythreonine-4-phosphate dehydrogenase: Dd586_3572.
(5) 2-Amino-3-oxo-4-phosphonooxybutyrate => 3-Amino-2-oxopropyl phosphate. 2-Amino-3-oxo-4-phosphonooxybutyrate <=> 3-Amino-2-oxopropyl phosphate + CO2 (R07406, EC 1.1.1.262). Catalysed by 4-hydroxythreonine-4-phosphate dehydrogenase: Dd586_3572.
(6) 3-Amino-2-oxopropyl phosphate => Pyridoxine phosphate. 3-Amino-2-oxopropyl phosphate + 1-Deoxy-D-xylulose 5-phosphate <=> Pyridoxine phosphate + Orthophosphate + 2 H2O (R05838, EC 2.6.99.2). Catalysed by pyridoxine 5-phosphate synthase: Dd586_3103.
(7) Pyridoxine phosphate => Pyridoxal phosphate. Pyridoxine phosphate + Oxygen <=> Hydrogen peroxide + Pyridoxal phosphate (R00278, EC 1.4.3.5). Catalysed by pyridoxamine 5'-phosphate oxidase: Dd586_1677.

De novo pyrimidine biosynthesis, glutamine (+ PRPP) => UMP (module M00051, complete in this genome)
(1) L-Glutamine => Carbamoyl phosphate. 2 ATP + L-Glutamine + HCO3- + H2O <=> 2 ADP + Orthophosphate + L-Glutamate + Carbamoyl phosphate (R00575, EC 6.3.5.5). Catalysed by carbamoyl-phosphate synthase large subunit: Dd586_3581; carbamoyl-phosphate synthase small subunit: Dd586_3582.
(2) Carbamoyl phosphate => N-Carbamoyl-L-aspartate. Carbamoyl phosphate + L-Aspartate <=> Orthophosphate + N-Carbamoyl-L-aspartate (R01397, EC 2.1.3.2). Catalysed by aspartate carbamoyltransferase catalytic subunit: Dd586_0374; aspartate carbamoyltransferase regulatory subunit: Dd586_0373.
(3) N-Carbamoyl-L-aspartate => (S)-Dihydroorotate. (S)-Dihydroorotate + H2O <=> N-Carbamoyl-L-aspartate (R01993, EC 3.5.2.3). Catalysed by dihydroorotase: Dd586_1576.
(4) (S)-Dihydroorotate => Orotate. (S)-Dihydroorotate + Quinone <=> Orotate + Hydroquinone (R01868, EC 1.3.5.2). Catalysed by dihydroorotate dehydrogenase: Dd586_1639.
(5) Orotate + 5-Phospho-alpha-D-ribose 1-diphosphate => Orotidine 5'-phosphate. Orotidine 5'-phosphate + Diphosphate <=> Orotate + 5-Phospho-alpha-D-ribose 1-diphosphate (R01870, EC 2.4.2.10). Catalysed by orotate phosphoribosyltransferase: Dd586_0145.
(6) Orotidine 5'-phosphate => UMP. Orotidine 5'-phosphate <=> UMP + CO2 (R00965, EC 4.1.1.23). Catalysed by orotidine-5'-phosphate decarboxylase: Dd586_1687.

Pyrimidine ribonucleotide biosynthesis, UMP => UDP/UTP,CDP/CTP (module M00052, complete in this genome)
(1) UMP <=> UDP. ATP + UMP <=> ADP + UDP (R00158, EC 2.7.4.22). Catalysed by uridylate kinase: Dd586_0931.
(2) UDP <=> UTP. ATP + UDP <=> ADP + UTP (R00156, EC 2.7.4.6). Catalysed by nucleoside-diphosphate kinase: Dd586_3060.
(3) UTP => CTP. ATP + UTP + Ammonia <=> ADP + Orthophosphate + CTP (R00571, EC 6.3.4.2). Catalysed by CTP synthase: Dd586_3326. Alternatively: ATP + UTP + L-Glutamine + H2O <=> ADP + Orthophosphate + CTP + L-Glutamate (R00573, EC 6.3.4.2). Catalysed by CTP synthase: Dd586_3326.
(4) CTP <=> CDP. ATP + CDP <=> ADP + CTP (R00570, EC 2.7.4.6). Catalysed by nucleoside-diphosphate kinase: Dd586_3060.

NAD biosynthesis, aspartate => quinolinate => NAD (module M00115, complete in this genome)
(1) L-Aspartate => Iminoaspartate. L-Aspartate + Oxygen <=> Iminoaspartate + Hydrogen peroxide (R00481, EC 1.4.3.16). Catalysed by L-aspartate oxidase: Dd586_3113.
(2) Iminoaspartate => Quinolinate. Quinolinate + 2 H2O + Orthophosphate <=> Iminoaspartate + Glycerone phosphate (R04292, EC 2.5.1.72). Catalysed by quinolinate synthase: Dd586_1204.
(3) Quinolinate => Nicotinate D-ribonucleotide. Nicotinate D-ribonucleotide + Diphosphate + CO2 <=> Quinolinate + 5-Phospho-alpha-D-ribose 1-diphosphate (R03348, EC 2.4.2.19). Catalysed by nicotinate-nucleotide pyrophosphorylase (carboxylating): Dd586_3514.
(4) Nicotinate D-ribonucleotide => Deamino-NAD+. ATP + Nicotinate D-ribonucleotide <=> Diphosphate + Deamino-NAD+ (R03005, EC 2.7.7.18). Catalysed by nicotinate-nucleotide adenylyltransferase: Dd586_1140.
(5) Deamino-NAD+ => NAD+. ATP + Deamino-NAD+ + Ammonia <=> AMP + Diphosphate + NAD+ (R00189, EC 6.3.1.5). Catalysed by NAD+ synthase: Dd586_1952.

Pantothenate biosynthesis, valine/L-aspartate => pantothenate (module M00119, complete in this genome)
(1) L-Valine <=> 3-Methyl-2-oxobutanoic acid. L-Valine + 2-Oxoglutarate <=> 3-Methyl-2-oxobutanoic acid + L-Glutamate (R01214, EC 2.6.1.42). Catalysed by branched-chain amino acid aminotransferase: Dd586_1866, Dd586_3916.
(2) 3-Methyl-2-oxobutanoic acid => 2-Dehydropantoate. 5,10-Methylenetetrahydrofolate + 3-Methyl-2-oxobutanoic acid + H2O <=> Tetrahydrofolate + 2-Dehydropantoate (R01226, EC 2.1.2.11). Catalysed by 3-methyl-2-oxobutanoate hydroxymethyltransferase: Dd586_3142.
(3) 2-Dehydropantoate => (R)-Pantoate. (R)-Pantoate + NADP+ <=> 2-Dehydropantoate + NADPH + H+ (R02472, EC 1.1.1.169). Catalysed by 2-dehydropantoate 2-reductase: Dd586_0954, Dd586_1020.
(4) New starting compound: L-Aspartate => beta-Alanine. L-Aspartate <=> beta-Alanine + CO2 (R00489, EC 4.1.1.11). Catalysed by aspartate 1-decarboxylase: Dd586_3144.
(5) (R)-Pantoate + beta-Alanine => Pantothenate. ATP + (R)-Pantoate + beta-Alanine <=> AMP + Diphosphate + Pantothenate (R02473, EC 6.3.2.1). Catalysed by pantoate--beta-alanine ligase: Dd586_3143.

Coenzyme A biosynthesis, pantothenate => CoA (module M00120, complete in this genome)
(1) Pantothenate => D-4'-Phosphopantothenate. ATP + Pantothenate <=> ADP + D-4'-Phosphopantothenate (R03018, EC 2.7.1.33). Catalysed by type I pantothenate kinase: Dd586_0207.
(2) D-4'-Phosphopantothenate => (R)-4'-Phosphopantothenoyl-L-cysteine. CTP + D-4'-Phosphopantothenate + L-Cysteine <=> CMP + Diphosphate + (R)-4'-Phosphopantothenoyl-L-cysteine (R04231, EC 6.3.2.5). Catalysed by phosphopantothenoylcysteine decarboxylase / phosphopantothenate---cysteine ligase: Dd586_0148.
(3) (R)-4'-Phosphopantothenoyl-L-cysteine => Pantetheine 4'-phosphate. (R)-4'-Phosphopantothenoyl-L-cysteine <=> Pantetheine 4'-phosphate + CO2 (R03269, EC 4.1.1.36). Catalysed by phosphopantothenoylcysteine decarboxylase / phosphopantothenate---cysteine ligase: Dd586_0148.
(4) Pantetheine 4'-phosphate => Dephospho-CoA. ATP + Pantetheine 4'-phosphate <=> Diphosphate + Dephospho-CoA (R03035, EC 2.7.7.3). Catalysed by pantetheine-phosphate adenylyltransferase: Dd586_0154.
(5) Dephospho-CoA => CoA. ATP + Dephospho-CoA <=> ADP + CoA (R00130, EC 2.7.1.24). Catalysed by dephospho-CoA kinase: Dd586_3519.

Biotin biosynthesis, pimeloyl-ACP/CoA => biotin (module M00123, complete in this genome)
(1) Pimeloyl-[acyl-carrier protein] => 8-Amino-7-oxononanoate. Pimeloyl-[acyl-carrier protein] + L-Alanine <=> 8-Amino-7-oxononanoate + Acyl-carrier protein + CO2 (R10124, EC 2.3.1.47). Catalysed by 8-amino-7-oxononanoate synthase: Dd586_2483.
(2) New starting compound: Pimeloyl-CoA => 8-Amino-7-oxononanoate. Pimeloyl-CoA + L-Alanine <=> 8-Amino-7-oxononanoate + CoA + CO2 (R03210, EC 2.3.1.47). Catalysed by 8-amino-7-oxononanoate synthase: Dd586_2483.
(3) 8-Amino-7-oxononanoate => 7,8-Diaminononanoate. S-Adenosyl-L-methionine + 8-Amino-7-oxononanoate <=> S-Adenosyl-4-methylthio-2-oxobutanoate + 7,8-Diaminononanoate (R03231, EC 2.6.1.62). Catalysed by adenosylmethionine---8-amino-7-oxononanoate aminotransferase: Dd586_2485.
(4) 7,8-Diaminononanoate => Dethiobiotin. ATP + 7,8-Diaminononanoate + CO2 <=> ADP + Orthophosphate + Dethiobiotin (R03182, EC 6.3.3.3). Catalysed by dethiobiotin synthetase: Dd586_2079, Dd586_2481.
(5) Dethiobiotin => Biotin. Dethiobiotin + Sulfur donor + 2 S-Adenosyl-L-methionine + 2 e- + 2 H+ <=> Biotin + 2 L-Methionine + 2 5'-Deoxyadenosine (R01078, EC 2.8.1.6). Catalysed by biotin synthase: Dd586_2484.

Molybdenum cofactor biosynthesis, GTP => molybdenum cofactor (module M00880, complete in this genome)
(1) GTP => (8S)-3',8-Cyclo-7,8-dihydroguanosine 5'-triphosphate. GTP + S-Adenosyl-L-methionine + Reduced acceptor <=> (8S)-3',8-Cyclo-7,8-dihydroguanosine 5'-triphosphate + 5'-Deoxyadenosine + L-Methionine + Acceptor (R09394, EC 4.1.99.22). Catalysed by GTP 3',8-cyclase: Dd586_2473.
(2) (8S)-3',8-Cyclo-7,8-dihydroguanosine 5'-triphosphate => Precursor Z. (8S)-3',8-Cyclo-7,8-dihydroguanosine 5'-triphosphate + H2O <=> Precursor Z + Diphosphate (R11372, EC 4.6.1.17). Catalysed by cyclic pyranopterin monophosphate synthase: Dd586_2471.
(3) Precursor Z => Molybdopterin. Precursor Z + 2 Thiocarboxy-[sulfur-carrier protein] <=> Molybdopterin + 2 Sulfur-carrier protein (R09395, EC 2.8.1.12). Catalysed by molybdopterin synthase catalytic subunit: Dd586_2469.
(4) Molybdopterin => Adenylated molybdopterin. ATP + Molybdopterin <=> Diphosphate + Adenylated molybdopterin (R09726, EC 2.7.7.75). Catalysed by molybdopterin adenylyltransferase: Dd586_2472; molybdopterin adenylyltransferase: Dd586_3597.
(5) Adenylated molybdopterin => Molybdoenzyme molybdenum cofactor. Adenylated molybdopterin + Molybdate <=> Molybdoenzyme molybdenum cofactor + AMP + H2O (R09735, EC 2.10.1.1). Catalysed by molybdopterin molybdotransferase: Dd586_2498.

Adenine ribonucleotide biosynthesis, IMP => ADP,ATP (module M00049, complete in this genome)
(1) IMP => N6-(1,2-Dicarboxyethyl)-AMP. GTP + IMP + L-Aspartate <=> GDP + Orthophosphate + N6-(1,2-Dicarboxyethyl)-AMP (R01135, EC 6.3.4.4). Catalysed by adenylosuccinate synthase: Dd586_3638.
(2) N6-(1,2-Dicarboxyethyl)-AMP => AMP. N6-(1,2-Dicarboxyethyl)-AMP <=> Fumarate + AMP (R01083, EC 4.3.2.2). Catalysed by adenylosuccinate lyase: Dd586_1929.
(3) AMP => ADP. ATP + AMP <=> 2 ADP (R00127, EC 2.7.4.3). Catalysed by adenylate kinase: Dd586_1065.
(4) ADP => ATP. ATP + NDP <=> ADP + Nucleoside triphosphate (R00331, EC 2.7.4.6). Catalysed by nucleoside-diphosphate kinase: Dd586_3060.

Lipoic acid biosynthesis, plants and bacteria, octanoyl-ACP => dihydrolipoyl-E2/H (module M00881, complete in this genome)
(1) Octanoyl-[acp] => [Lipoyl-carrier protein E2]-N6-octanoyl-L-lysine. Octanoyl-[acp] + Lipoyl-carrier protein E2 <=> [Lipoyl-carrier protein E2]-N6-octanoyl-L-lysine + Acyl-carrier protein (R12427, EC 2.3.1.181). Catalysed by lipoyl(octanoyl) transferase: Dd586_1132.
(2) [Lipoyl-carrier protein E2]-N6-octanoyl-L-lysine => Enzyme N6-(dihydrolipoyl)lysine. [Lipoyl-carrier protein E2]-N6-octanoyl-L-lysine + [Fe-S] cluster scaffold protein carrying a [4Fe-4S]2+ cluster + 2 S-Adenosyl-L-methionine + 2 Reduced [2Fe-2S] ferredoxin + 8 H+ <=> Enzyme N6-(dihydrolipoyl)lysine + [Fe-S] cluster scaffold protein + 2 Hydrogen sulfide + 4 Fe2+ + 2 L-Methionine + 2 5'-Deoxyadenosine + 2 Oxidized [2Fe-2S] ferredoxin (R12423, EC 2.8.1.8). Catalysed by lipoyl synthase: Dd586_1131.
(3) From the substrate of step 1: Octanoyl-[acp] => [Glycine cleavage system H]-N6-octanoyl-L-lysine. Octanoyl-[acp] + Glycine cleavage system H <=> [Glycine cleavage system H]-N6-octanoyl-L-lysine + Acyl-carrier protein (R12428, EC 2.3.1.181). Catalysed by lipoyl(octanoyl) transferase: Dd586_1132.
(4) [Glycine cleavage system H]-N6-octanoyl-L-lysine => Dihydrolipoylprotein. [Glycine cleavage system H]-N6-octanoyl-L-lysine + [Fe-S] cluster scaffold protein carrying a [4Fe-4S]2+ cluster + 2 S-Adenosyl-L-methionine + 2 Reduced [2Fe-2S] ferredoxin + 8 H+ <=> Dihydrolipoylprotein + [Fe-S] cluster scaffold protein + 2 Hydrogen sulfide + 4 Fe2+ + 2 L-Methionine + 2 5'-Deoxyadenosine + 2 Oxidized [2Fe-2S] ferredoxin (R12424, EC 2.8.1.8). Catalysed by lipoyl synthase: Dd586_1131.

Glutathione biosynthesis, glutamate => glutathione (module M00118, complete in this genome)
(1) L-Glutamate => gamma-L-Glutamyl-L-cysteine. ATP + L-Glutamate + L-Cysteine <=> ADP + Orthophosphate + gamma-L-Glutamyl-L-cysteine (R00894, EC 6.3.2.2). Catalysed by glutamate---cysteine ligase: Dd586_3180.
(2) gamma-L-Glutamyl-L-cysteine => Glutathione. ATP + gamma-L-Glutamyl-L-cysteine + Glycine <=> ADP + Orthophosphate + Glutathione (R00497, EC 6.3.2.3). Catalysed by glutathione synthase: Dd586_3633.

C1-unit interconversion, prokaryotes (module M00140, partly present)
(1) Tetrahydrofolate => 5,10-Methylenetetrahydrofolate. 5,10-Methylenetetrahydrofolate + Glycine + H2O <=> Tetrahydrofolate + L-Serine (R00945, EC 2.1.2.1). Catalysed by glycine hydroxymethyltransferase: Dd586_3081.
(2) 5,10-Methylenetetrahydrofolate <=> 5,10-Methenyltetrahydrofolate. 5,10-Methylenetetrahydrofolate + NADP+ <=> 5,10-Methenyltetrahydrofolate + NADPH (R01220, EC 1.5.1.5). Catalysed by methylenetetrahydrofolate dehydrogenase (NADP+) / methenyltetrahydrofolate cyclohydrolase: Dd586_2964.
(3) 5,10-Methenyltetrahydrofolate <=> 10-Formyltetrahydrofolate. 5,10-Methenyltetrahydrofolate + H2O <=> 10-Formyltetrahydrofolate + H+ (R01655, EC 3.5.4.9). Catalysed by methylenetetrahydrofolate dehydrogenase (NADP+) / methenyltetrahydrofolate cyclohydrolase: Dd586_2964.
(4) 10-Formyltetrahydrofolate => Tetrahydrofolate. Reaction R00943. No gene is listed for this step.

Further reactions
  Cob(II)yrinate a,c diamide => Adenosyl cobyrinate a,c diamide. 2 ATP + 2 Cob(II)yrinate a,c diamide + [Reduced NADPH---hemoprotein reductase] <=> 2 Triphosphate + 2 Adenosyl cobyrinate a,c diamide + [Oxidized NADPH---hemoprotein reductase] (R12184, EC 2.5.1.17). Catalysed by cob(I)alamin adenosyltransferase: Dd586_2114.
  Coproporphyrin III => Fe-coproporphyrin III. Fe-coproporphyrin III + 2 H+ <=> Coproporphyrin III + Fe2+ (R11329, EC 4.99.1.9). Catalysed by protoporphyrin/coproporphyrin ferrochelatase: Dd586_1066.
  D-Fructose 6-phosphate => D-Mannose 6-phosphate. D-Mannose 6-phosphate <=> D-Fructose 6-phosphate (R00772, EC 5.3.1.8). Catalysed by mannose-6-phosphate isomerase: Dd586_2085.
  D-Glucose 1-phosphate => UDP-glucose. UTP + D-Glucose 1-phosphate <=> Diphosphate + UDP-glucose (R00289, EC 2.7.7.9). Catalysed by UTP--glucose-1-phosphate uridylyltransferase: Dd586_1254, Dd586_2147.
  UDP-glucose => UDP-glucuronate. UDP-glucose + H2O + 2 NAD+ <=> UDP-glucuronate + 2 NADH + 2 H+ (R00286, EC 1.1.1.22). Catalysed by UDPglucose 6-dehydrogenase: Dd586_1253.
  Thiamin monophosphate => Thiamine. Thiamin monophosphate + H2O <=> Thiamine + Orthophosphate (R02135, EC 3.1.3.1). Catalysed by alkaline phosphatase: Dd586_3951.
  8-Amino-7-(carboxyamino)nonanoate => Dethiobiotin. 8-Amino-7-(carboxyamino)nonanoate + ATP <=> Dethiobiotin + ADP + Orthophosphate (R12934, EC 6.3.3.3). Catalysed by dethiobiotin synthetase: Dd586_2079, Dd586_2481.
  Chorismate => 4-Amino-4-deoxychorismate. Chorismate + L-Glutamine <=> 4-Amino-4-deoxychorismate + L-Glutamate (R01716, EC 2.6.1.85). Catalysed by para-aminobenzoate synthetase component II: Dd586_3768; para-aminobenzoate synthetase component I: Dd586_1978.
  4-Amino-4-deoxychorismate => 4-Aminobenzoate. 4-Amino-4-deoxychorismate <=> 4-Aminobenzoate + Pyruvate (R05553, EC 4.1.3.38). Catalysed by 4-amino-4-deoxychorismate lyase: Dd586_1589.
  Phylloquinone => Phylloquinol. Phylloquinone + NADH + H+ <=> Phylloquinol + NAD+ (R03816, EC 1.6.5.2). Catalysed by NAD(P)H dehydrogenase (quinone): Dd586_2502; NAD(P)H dehydrogenase (quinone): Dd586_1431, Dd586_2051.
  Heme => Heme O. Heme + H2O + trans,trans-Farnesyl diphosphate <=> Heme O + Diphosphate (R07411, EC 2.5.1.141). Catalysed by heme o synthase: Dd586_1023.
  GTP => 7,8-Dihydroneopterin 3'-triphosphate. GTP + H2O <=> 7,8-Dihydroneopterin 3'-triphosphate + Formate (R00424, EC 3.5.4.16). Catalysed by GTP cyclohydrolase IA: Dd586_2340.
  7,8-Dihydroneopterin 3'-triphosphate => 6-Pyruvoyltetrahydropterin. 7,8-Dihydroneopterin 3'-triphosphate <=> 6-Pyruvoyltetrahydropterin + Triphosphate (R04286, EC 4.2.3.12). Catalysed by 6-pyruvoyltetrahydropterin/6-carboxytetrahydropterin synthase: Dd586_3320.
  4-Methyl-5-(2-phosphooxyethyl)thiazole + 4-Amino-5-hydroxymethyl-2-methylpyrimidine diphosphate => Thiamin monophosphate. 4-Amino-5-hydroxymethyl-2-methylpyrimidine diphosphate + 4-Methyl-5-(2-phosphooxyethyl)thiazole <=> Diphosphate + Thiamin monophosphate (R03223, EC 2.5.1.3). Catalysed by thiamine-phosphate pyrophosphorylase: Dd586_0230.
  Menaquinone => Menaquinol. Menaquinone + H+ + NADH <=> Menaquinol + NAD+ (R02964, EC 1.6.5.2). Catalysed by NAD(P)H dehydrogenase (quinone): Dd586_2502; NAD(P)H dehydrogenase (quinone): Dd586_1431, Dd586_2051.
  NAD+ => NADP+. ATP + NAD+ <=> ADP + NADP+ (R00104, EC 2.7.1.23). Catalysed by NAD+ kinase: Dd586_0774.
  Dihydrofolate <=> Folate. Dihydrofolate + NAD+ <=> Folate + NADH + H+ (R02235, EC 1.5.1.3). Catalysed by dihydrofolate reductase: Dd586_3577.
  Folate => Tetrahydrofolate. Tetrahydrofolate + 2 NAD+ <=> Folate + 2 NADH + 2 H+ (R00937, EC 1.5.1.3). Catalysed by dihydrofolate reductase: Dd586_3577.
  Tetrahydrofolate <=> THF-L-glutamate. ATP + Tetrahydrofolate + L-Glutamate <=> ADP + Orthophosphate + THF-L-glutamate (R00942, EC 6.3.2.17). Catalysed by dihydrofolate synthase / folylpolyglutamate synthase: Dd586_2770.
  Folate => Tetrahydrofolate. Tetrahydrofolate + 2 NADP+ <=> Folate + 2 NADPH + 2 H+ (R00940, EC 1.5.1.3). Catalysed by dihydrofolate reductase: Dd586_3577.
  Dihydrofolate <=> Folate. Dihydrofolate + NADP+ <=> Folate + NADPH + H+ (R02236, EC 1.5.1.3). Catalysed by dihydrofolate reductase: Dd586_3577.
  UDP-glucuronate <=> UDP-D-galacturonate (R01385, EC 5.1.3.6). Catalysed by UDP-glucuronate 4-epimerase: Dd586_1252.
  4-Amino-5-hydroxymethyl-2-methylpyrimidine => 4-Amino-2-methyl-5-(phosphooxymethyl)pyrimidine. ATP + 4-Amino-5-hydroxymethyl-2-methylpyrimidine <=> ADP + 4-Amino-2-methyl-5-(phosphooxymethyl)pyrimidine (R03471, EC 2.7.1.49). Catalysed by hydroxymethylpyrimidine/phosphomethylpyrimidine kinase: Dd586_3011.
  5-(2-Hydroxyethyl)-4-methylthiazole => 4-Methyl-5-(2-phosphooxyethyl)thiazole. ATP + 5-(2-Hydroxyethyl)-4-methylthiazole <=> ADP + 4-Methyl-5-(2-phosphooxyethyl)thiazole (R04448, EC 2.7.1.50). Catalysed by hydroxyethylthiazole kinase: Dd586_3012.
  Enzyme N6-(dihydrolipoyl)lysine <=> Enzyme N6-(lipoyl)lysine. Enzyme N6-(dihydrolipoyl)lysine + NAD+ <=> Enzyme N6-(lipoyl)lysine + NADH + H+ (R07618, EC 1.8.1.4). Catalysed by dihydrolipoyl dehydrogenase: Dd586_3506.
  Pyridoxal <=> Pyridoxal phosphate. ATP + Pyridoxal <=> ADP + Pyridoxal phosphate (R00174, EC 2.7.1.35). Catalysed by pyridoxine kinase: Dd586_1679.
  L-Methionine => S-Adenosyl-L-methionine. Orthophosphate + Diphosphate + S-Adenosyl-L-methionine <=> ATP + L-Methionine + H2O (R00177, EC 2.5.1.6). Catalysed by S-adenosylmethionine synthetase: Dd586_3629.
  Nicotinamide => Nicotinate. Nicotinamide + H2O <=> Nicotinate + Ammonia (R01268, EC 3.5.1.19). Catalysed by nicotinamidase/pyrazinamidase: Dd586_2159.
  Nicotinate => Nicotinate D-ribonucleotide. Nicotinate D-ribonucleotide + Diphosphate + ADP + Orthophosphate <=> Nicotinate + 5-Phospho-alpha-D-ribose 1-diphosphate + ATP + H2O + H+ (R01724, EC 6.3.4.21). Catalysed by nicotinate phosphoribosyltransferase: Dd586_1632.
  Cob(I)alamin => Cobamide coenzyme. ATP + Cob(I)alamin <=> Triphosphate + Cobamide coenzyme (R01492, EC 2.5.1.17). Catalysed by cob(I)alamin adenosyltransferase: Dd586_2114.
  Pyridoxine <=> Pyridoxine phosphate. ATP + Pyridoxine <=> ADP + Pyridoxine phosphate (R01909, EC 2.7.1.35). Catalysed by pyridoxine kinase: Dd586_1679.
  3-(4-Hydroxyphenyl)pyruvate => Homogentisate. 3-(4-Hydroxyphenyl)pyruvate + Oxygen <=> Homogentisate + CO2 (R02521, EC 1.13.11.27). Catalysed by 4-hydroxyphenylpyruvate dioxygenase: Dd586_4206.
  L-Cysteine => [Enzyme]-S-sulfanylcysteine. [Enzyme]-cysteine + L-Cysteine <=> [Enzyme]-S-sulfanylcysteine + L-Alanine (R07460, EC 2.8.1.7). Catalysed by cysteine desulfurase: Dd586_3070.
  Octanoic acid => [Lipoyl-carrier protein E2]-N6-octanoyl-L-lysine. ATP + Octanoic acid + Lipoyl-carrier protein E2 <=> [Lipoyl-carrier protein E2]-N6-octanoyl-L-lysine + AMP + Diphosphate (R12429, EC 6.3.1.20). Catalysed by lipoate---protein ligase: Dd586_1621.
  7,8-Dihydrobiopterin => Tetrahydrobiopterin. Tetrahydrobiopterin + NADP+ <=> 7,8-Dihydrobiopterin + NADPH + H+ (R11765, EC 1.5.1.3). Catalysed by dihydrofolate reductase: Dd586_3577.
  THF-polyglutamate <=> THF-polyglutamate. ATP + THF-polyglutamate(n) + L-Glutamate <=> ADP + Orthophosphate + THF-polyglutamate(n+1) (R04241, EC 6.3.2.17). Catalysed by dihydrofolate synthase / folylpolyglutamate synthase: Dd586_2770.

Other genes on the map
  Dd586_0610: Sterol-binding domain protein [K24843]

Modules complete in this genome
  Riboflavin biosynthesis, plants and bacteria, GTP => riboflavin/FMN/FAD (M00125)
  Tetrahydrofolate biosynthesis, GTP => THF (M00126)
  Thiamine biosynthesis, prokaryotes, AIR (+ DXP/tyrosine) => TMP/TPP (M00127)
  Adenine ribonucleotide biosynthesis, IMP => ADP,ATP (M00049)
  De novo pyrimidine biosynthesis, glutamine (+ PRPP) => UMP (M00051)
  Pyrimidine ribonucleotide biosynthesis, UMP => UDP/UTP,CDP/CTP (M00052)
  NAD biosynthesis, aspartate => quinolinate => NAD (M00115)
  Menaquinone biosynthesis, chorismate (+ polyprenyl-PP) => menaquinol (M00116)
  Ubiquinone biosynthesis, prokaryotes, chorismate (+ polyprenyl-PP) => ubiquinol (M00117)
  Glutathione biosynthesis, glutamate => glutathione (M00118)
  Pantothenate biosynthesis, valine/L-aspartate => pantothenate (M00119)
  Coenzyme A biosynthesis, pantothenate => CoA (M00120)
  Heme biosynthesis, plants and bacteria, glutamate => heme (M00121)
  Biotin biosynthesis, pimeloyl-ACP/CoA => biotin (M00123)
  Pyridoxal phosphate biosynthesis, erythrose-4P => pyridoxal-P (M00124)
  Pimeloyl-ACP biosynthesis, BioC-BioH pathway, malonyl-ACP => pimeloyl-ACP (M00572)
  Siroheme biosynthesis, glutamyl-tRNA => siroheme (M00846)
  Lipoic acid biosynthesis, plants and bacteria, octanoyl-ACP => dihydrolipoyl-E2/H (M00881)
  Molybdenum cofactor biosynthesis, GTP => molybdenum cofactor (M00880)
  Ubiquinone biosynthesis, O2-independent, prokaryotes, chorismate (+ polyprenyl-PP) => ubiquinol (M00989)
